Fructose and mannose metabolism in Segatella copri
Subsystem of 165179.0 (lanl/friendlyNets), a genome-scale metabolic model of Segatella copri. It holds 8 reactions and 5 genes.
The model file names no subsystems; reactions are grouped by the subsystem or pathway that their identifiers have in BiGG, VMH, KEGG or MetaCyc, so a group may be only a fragment of its pathway.

1. D-Fructose 1-phosphate D-glyceraldehyde-3-phosphate-lyase, EC 4.1.2.13
   D-fructose-1-phosphate <=> D-Glyceraldehyde + Glycerone-phosphate  (cytosol)
   Genes: QNT67568.1

2. GDP-L-fucose:NADP+ 4-oxidoreductase (3,5-epimerizing), EC 1.1.1.271
   GDP-L-fucose + NADP <=> NADPH + H+ + GDP-4-dehydro-D-rhamnose  (cytosol)
   Genes: QNT67844.1

3. D-Mannose 6-phosphate 1,6-phosphomutase, EC 5.4.2.8
   D-mannose-6-phosphate <=> D-Mannose1-phosphate  (cytosol)
   Genes: QNT67658.1

4. GTP:alpha-D-mannose-1-phosphate guanylyltransferase, EC 2.7.7.13
   GTP + D-Mannose1-phosphate => PPi + GDP-mannose  (cytosol)
   Genes: QNT67370.1

5. GDP-mannose 4,6-hydro-lyase (GDP-4-dehydro-6-deoxy-D-mannose-forming), EC 4.2.1.47
   GDP-mannose => H2O + GDP-4-dehydro-D-rhamnose  (cytosol)
   Genes: QNT66460.1

6. GDP:D-mannose-1-phosphate guanylyltransferase, EC 2.7.7.22
   GDP + D-Mannose1-phosphate => Phosphate + GDP-mannose  (cytosol)
   Genes: QNT67370.1

7. ATP:D-fructose-1-phosphate 6-phosphotransferase, EC 2.7.1.56
   ATP + D-fructose-1-phosphate => ADP + H+ + D-fructose-1,6-bisphosphate  (cytosol)

8. D-mannose-6-phosphate aldose-ketose-isomerase, EC 5.3.1.8
   D-mannose-6-phosphate => 6-O-phosphonato-beta-D-fructofuranose  (cytosol)